iJO1366 (lgerlin/xfas-metabolic-model): Membrane Lipid Metabolism
Organism: an organism or community that the file does not name
41 reactions.
The model file names no subsystems; reactions are grouped by the subsystem or pathway that their identifiers have in BiGG, VMH, KEGG or MetaCyc, so a group may be only a fragment of its pathway.

1. 3-cis-2-trans-enoyl-CoA isomerase (CTECOAI6), EC 5.3.3.8
   Tetradecenoyl-CoA (n-C14:1CoA) ⇌ trans-Tetradec-2-enoyl-CoA  (cytoplasm)

2. acyl-CoA dehydrogenase (tetradecanoyl-CoA) (ACOAD6f), EC 1.3.3.6, 1.3.8.7, 1.3.8.8
   Tetradecanoyl-CoA (n-C14:0CoA) + Flavin adenine dinucleotide oxidized ⇌ trans-Tetradec-2-enoyl-CoA + Flavin adenine dinucleotide reduced  (cytoplasm)

3. 3-hydroxyacyl-CoA dehydratase (3-hydroxytetradecanoyl-CoA) (ECOAH6), EC 4.2.1.17, 4.2.1.74
   (S)-3-Hydroxytetradecanoyl-CoA ⇌ trans-Tetradec-2-enoyl-CoA + H2O  (cytoplasm)

4. 3-cis-2-trans-enoyl-CoA isomerase (CTECOAI8), EC 5.3.3.8
   Octadecenoyl-CoA (n-C18:1CoA) ⇌ trans-Octadec-2-enoyl-CoA  (cytoplasm)

5. acyl-CoA dehydrogenase (octadecanoyl-CoA) (ACOAD8f)
   Flavin adenine dinucleotide oxidized + Stearoyl-CoA (n-C18:0CoA) ⇌ trans-Octadec-2-enoyl-CoA + Flavin adenine dinucleotide reduced  (cytoplasm)

6. 3-hydroxyacyl-CoA dehydratase (3-hydroxyoctadecanoyl-CoA) (ECOAH8), EC 4.2.1.134, 4.2.1.17
   (S)-3-Hydroxyoctadecanoyl-CoA ⇌ H2O + trans-Octadec-2-enoyl-CoA  (cytoplasm)

7. 3-cis-2-trans-enoyl-CoA isomerase (CTECOAI7), EC 5.3.3.8
   Hexadecenoyl-CoA (n-C16:1CoA) ⇌ trans-Hexadec-2-enoyl-CoA  (cytoplasm)

8. acyl-CoA dehydrogenase (hexadecanoyl-CoA) (ACOAD7f), EC 1.3.3.6, 1.3.8.7, 1.3.8.8
   Palmitoyl-CoA (n-C16:0CoA) + Flavin adenine dinucleotide oxidized ⇌ trans-Hexadec-2-enoyl-CoA + Flavin adenine dinucleotide reduced  (cytoplasm)

9. 3-hydroxyacyl-CoA dehydratase (3-hydroxyhexadecanoyl-CoA) (ECOAH7), EC 4.2.1.17, 4.2.1.74
   (S)-3-Hydroxyhexadecanoyl-CoA ⇌ trans-Hexadec-2-enoyl-CoA + H2O  (cytoplasm)

10. acyl-CoA dehydrogenase (dodecanoyl-CoA) (ACOAD5f), EC 1.3.3.6, 1.3.8.7, 1.3.8.8
   Dodecanoyl-CoA (n-C12:0CoA) + Flavin adenine dinucleotide oxidized ⇌ Flavin adenine dinucleotide reduced + trans-Dodec-2-enoyl-CoA  (cytoplasm)

11. 3-hydroxyacyl-CoA dehydratase (3-hydroxydodecanoyl-CoA) (ECOAH5), EC 4.2.1.17, 4.2.1.74
   (S)-3-Hydroxydodecanoyl-CoA ⇌ H2O + trans-Dodec-2-enoyl-CoA  (cytoplasm)

12. acyl-CoA dehydrogenase (decanoyl-CoA) (ACOAD4f), EC 1.3.99.3
   Flavin adenine dinucleotide oxidized + Decanoyl-CoA (n-C10:0CoA) ⇌ Flavin adenine dinucleotide reduced + trans-Dec-2-enoyl-CoA  (cytoplasm)

13. 3-hydroxyacyl-CoA dehydratase (3-hydroxydecanoyl-CoA) (ECOAH4), EC 4.2.1.17, 4.2.1.74
   (S)-3-Hydroxydecanoyl-CoA ⇌ H2O + trans-Dec-2-enoyl-CoA  (cytoplasm)

14. acyl-CoA dehydrogenase (butanoyl-CoA) (ACOAD1f), EC 1.3.3.6, 1.3.8.1, 1.3.8.7
   Flavin adenine dinucleotide oxidized + Butanoyl-CoA ⇌ Flavin adenine dinucleotide reduced + Crotonoyl-CoA  (cytoplasm)

15. 3-hydroxyacyl-CoA dehydratase (3-hydroxybutanoyl-CoA) (ECOAH1), EC 4.2.1.150, 4.2.1.17, 4.2.1.55
   (S)-3-Hydroxybutanoyl-CoA ⇌ H2O + Crotonoyl-CoA  (cytoplasm)

16. acyl-CoA dehydrogenase (octanoyl-CoA) (ACOAD3f), EC 1.3.3.6, 1.3.8.7, 1.3.8.8
   Flavin adenine dinucleotide oxidized + Octanoyl-CoA (n-C8:0CoA) ⇌ trans-Oct-2-enoyl-CoA + Flavin adenine dinucleotide reduced  (cytoplasm)

17. 3-hydroxyacyl-CoA dehydratase (3-hydroxyoctanoyl-CoA) (ECOAH3), EC 4.2.1.17, 4.2.1.74
   (S)-3-Hydroxyoctanoyl-CoA ⇌ H2O + trans-Oct-2-enoyl-CoA  (cytoplasm)

18. acyl-CoA dehydrogenase (hexanoyl-CoA) (ACOAD2f), EC 1.3.99.3
   Flavin adenine dinucleotide oxidized + Hexanoyl-CoA (n-C6:0CoA) ⇌ Flavin adenine dinucleotide reduced + trans-Hex-2-enoyl-CoA  (cytoplasm)

19. 3-hydroxyacyl-CoA dehydratase (3-hydroxyhexanoyl-CoA) (ECOAH2), EC 4.2.1.17, 4.2.1.74
   (S)-3-Hydroxyhexanoyl-CoA ⇌ H2O + trans-Hex-2-enoyl-CoA  (cytoplasm)

20. 3-hydroxyacyl-CoA dehydrogenase (3-oxooctadecanoyl-CoA), peroxisomal (HACD8), EC 1.1.1.35
   3-Oxooctadecanoyl-CoA + Nicotinamide adenine dinucleotide - reduced + H+ ⇌ Nicotinamide adenine dinucleotide + (S)-3-Hydroxyoctadecanoyl-CoA  (cytoplasm)

21. acetyl-CoA acyltransferase (hexadecanoyl-CoA), (r) (ACACT8r)
   Coenzyme A + 3-Oxooctadecanoyl-CoA ⇌ Palmitoyl-CoA (n-C16:0CoA) + Acetyl-CoA  (cytoplasm)

22. Acetyl-CoA ACP transacylase (ACOATA), EC 2.3.1.-, 2.3.1.179, 2.3.1.180
   Acetyl-CoA + acyl carrier protein ⇌ Coenzyme A + Acetyl-ACP  (cytoplasm)

23. beta-ketoacyl-ACP synthase (KAS14), EC 2.3.1.-, 2.3.1.179, 2.3.1.180
   Acetyl-ACP + H+ + Malonyl-[acyl-carrier protein] → CO2 + Acetoacetyl-ACP + acyl carrier protein  (cytoplasm)

24. Malonyl-CoA-ACP transacylase (MCOATA), EC 2.3.1.-, 2.3.1.0, 2.3.1.39
   Malonyl-CoA + acyl carrier protein ⇌ Coenzyme A + Malonyl-[acyl-carrier protein]  (cytoplasm)

25. beta-ketoacyl-ACP synthase (2) (KAS15), EC 2.3.1.180
   H+ + Malonyl-[acyl-carrier protein] + Acetyl-CoA → CO2 + Coenzyme A + Acetoacetyl-ACP  (cytoplasm)

26. Malonyl-ACP decarboxylase (MACPD), EC 2.3.1, 4.1.1.87
   H+ + Malonyl-[acyl-carrier protein] → Acetyl-ACP + CO2  (cytoplasm)

27. acetyl-CoA carboxylase (ACCOAC), EC 6.4.1.2
   Acetyl-CoA + Bicarbonate + ATP → Malonyl-CoA + H+ + Phosphate + ADP  (cytoplasm)

28. acetyl-CoA C-acyltransferase (octanoyl-CoA) (r) (ACACT4r), EC 2.3.1.16, 2.3.1.9
   Octanoyl-CoA (n-C8:0CoA) + Acetyl-CoA ⇌ 3-Oxodecanoyl-CoA + Coenzyme A  (cytoplasm)

29. 3-hydroxyacyl-CoA dehydrogenase (3-oxodecanoyl-CoA) (HACD4), EC 1.1.1.211, 1.1.1.35
   Nicotinamide adenine dinucleotide - reduced + H+ + 3-Oxodecanoyl-CoA ⇌ Nicotinamide adenine dinucleotide + (S)-3-Hydroxydecanoyl-CoA  (cytoplasm)

30. acetyl-CoA C-acyltransferase (hexanoyl-CoA) (r) (ACACT3r), EC 2.3.1.9
   Acetyl-CoA + Hexanoyl-CoA (n-C6:0CoA) ⇌ 3-Oxooctanoyl-CoA + Coenzyme A  (cytoplasm)

31. 3-hydroxyacyl-CoA dehydrogenase (3-oxooctanoyl-CoA) (HACD3), EC 1.1.1.211, 1.1.1.35
   Nicotinamide adenine dinucleotide - reduced + H+ + 3-Oxooctanoyl-CoA ⇌ (S)-3-Hydroxyoctanoyl-CoA + Nicotinamide adenine dinucleotide  (cytoplasm)

32. acetyl-CoA C-acyltransferase (butanoyl-CoA) (r) (ACACT2r), EC 2.3.1.16, 2.3.1.9
   Butanoyl-CoA + Acetyl-CoA ⇌ Coenzyme A + 3-Oxohexanoyl-CoA  (cytoplasm)

33. 3-hydroxyacyl-CoA dehydrogenase (3-oxohexanoyl-CoA) (HACD2), EC 1.1.1.211, 1.1.1.35
   Nicotinamide adenine dinucleotide - reduced + H+ + 3-Oxohexanoyl-CoA ⇌ Nicotinamide adenine dinucleotide + (S)-3-Hydroxyhexanoyl-CoA  (cytoplasm)

34. acetyl-CoA C-acetyltransferase (ACACT1r), EC 2.3.1.9
   2 Acetyl-CoA ⇌ Coenzyme A + Acetoacetyl-CoA  (cytoplasm)

35. 3-hydroxyacyl-CoA dehydrogenase (acetoacetyl-CoA) (HACD1), EC 1.1.1.35
   Nicotinamide adenine dinucleotide - reduced + Acetoacetyl-CoA + H+ ⇌ Nicotinamide adenine dinucleotide + (S)-3-Hydroxybutanoyl-CoA  (cytoplasm)

36. acetyl-CoA C-acyltransferase (tetradecanoyl-CoA) (r) (ACACT7r), EC 2.3.1.155, 2.3.1.16, 2.3.1.9
   Tetradecanoyl-CoA (n-C14:0CoA) + Acetyl-CoA ⇌ Coenzyme A + 3-Oxohexadecanoyl-CoA  (cytoplasm)

37. 3-hydroxyacyl-CoA dehydrogenase (3-oxohexadecanoyl-CoA) (HACD7), EC 1.1.1.211, 1.1.1.35
   Nicotinamide adenine dinucleotide - reduced + H+ + 3-Oxohexadecanoyl-CoA ⇌ Nicotinamide adenine dinucleotide + (S)-3-Hydroxyhexadecanoyl-CoA  (cytoplasm)

38. acetyl-CoA C-acyltransferase (dodecanoyl-CoA) (r) (ACACT6r), EC 2.3.1.16, 2.3.1.9
   Dodecanoyl-CoA (n-C12:0CoA) + Acetyl-CoA ⇌ Coenzyme A + 3-Oxotetradecanoyl-CoA  (cytoplasm)

39. 3-hydroxyacyl-CoA dehydrogenase (3-oxotetradecanoyl-CoA) (HACD6), EC 1.1.1.211, 1.1.1.35
   Nicotinamide adenine dinucleotide - reduced + H+ + 3-Oxotetradecanoyl-CoA ⇌ Nicotinamide adenine dinucleotide + (S)-3-Hydroxytetradecanoyl-CoA  (cytoplasm)

40. acetyl-CoA C-acyltransferase (decanoyl-CoA) (r) (ACACT5r), EC 2.3.1.9
   Acetyl-CoA + Decanoyl-CoA (n-C10:0CoA) ⇌ Coenzyme A + 3-Oxododecanoyl-CoA  (cytoplasm)

41. 3-hydroxyacyl-CoA dehydrogenase (3-oxododecanoyl-CoA) (HACD5), EC 1.1.1.211, 1.1.1.35
   Nicotinamide adenine dinucleotide - reduced + 3-Oxododecanoyl-CoA + H+ ⇌ Nicotinamide adenine dinucleotide + (S)-3-Hydroxydodecanoyl-CoA  (cytoplasm)